Skeletal Muscle ['T3(81427)'] (ACabbia/tissueModels-distance): Arginine and proline metabolism
Organism: an organism or community that the file does not name
12 reactions and 9 genes.
The model file names no subsystems; reactions are grouped by the subsystem or pathway that their identifiers have in BiGG, VMH, KEGG or MetaCyc, so a group may be only a fragment of its pathway.

1. Aminobutyraldehyde dehydrogenase, EC 1.2.1.-, 1.2.1.19, 1.2.1.3
   4-ammoniobutanal + H2O + NAD(1-) => gamma-aminobutyric acid + 2 H+ + NADH(2-)  (cytoplasm)
   Genes: HGNC:412

2. adenosylmethionine decarboxylase, EC 4.1.1.50
   S-adenosyl-L-methionine + H+ => S-adenosylmethioninaminium + CO2  (cytoplasm)
   Genes: HGNC:457

3. spermidine synthase, EC 2.5.1.16
   S-adenosylmethioninaminium + 1,4-butanediammonium => 5'-S-methyl-5'-thioadenosine + H+ + spermidine(3+)  (cytoplasm)
   Genes: HGNC:11296

4. arginine decarboxylase (m), EC 4.1.1.19
   L-argininium(1+) + H+ => agmatinium(2+) + CO2  (mitochondrion)
   Genes: HGNC:29957

5. agmatinase (m), EC 3.5.3.11
   agmatinium(2+) + H2O => 1,4-butanediammonium + Urea  (mitochondrion)
   Genes: HGNC:18407

6. Ornithine Decarboxylase, EC 4.1.1.17
   H+ + ornithine => CO2 + 1,4-butanediammonium  (cytoplasm)
   Genes: HGNC:8109

7. L-1-pyrroline-3-hydroxy-5-carboxylate dehydrogenase, EC 1.2.1.88, 1.5.1, 1.5.1.12
   (3R,5S)-1-pyrroline-3-hydroxy-5-carboxylic acid + 2 H2O + NAD(1-) => erythro-4-hydroxy-L-glutamate(1-) + H+ + NADH(2-)  (mitochondrion)
   Genes: HGNC:406

8. L-erythro-4-Hydroxyglutamate:2-oxoglutarate aminotransferase 2, mitochondrial
   erythro-4-hydroxy-L-glutamate(1-) + oxaloacetate(2-) => 4-hydroxy-2-oxoglutarate(2-) + L-aspartate(1-)  (mitochondrion)
   Genes: HGNC:4433

9. 2-dehydro-3-deoxy-phosphogluconate aldolase, mitochondrial, EC 4.1.3.16, 4.1.3.42
   4-hydroxy-2-oxoglutarate(2-) <=> glyoxylate + pyruvate  (mitochondrion)

10. L-erythro-4-Hydroxyglutamate:2-oxoglutarate aminotransferase, mitochondrial, EC 2.6.1.23
   2-oxoglutarate(2-) + erythro-4-hydroxy-L-glutamate(1-) => 4-hydroxy-2-oxoglutarate(2-) + L-glutamate(1-)  (mitochondrion)
   Genes: HGNC:4433

11. pyrroline-5-carboxylate reductase (m), EC 1.5.1.2
   1-pyrroline-5-carboxylate + 2 H+ + NADPH(4-) => NADP(3-) + L-proline  (mitochondrion)
   Genes: HGNC:9721

12. L-1-Pyrroline-3-hydroxy-5-carboxylate:NADP+ oxidoreductase Arginine and proline metabolism EC:1.5.1.12, EC 1.2.1.88
   (3R,5S)-1-pyrroline-3-hydroxy-5-carboxylic acid + 2 H2O + NADP(3-) => erythro-4-hydroxy-L-glutamate(1-) + H+ + NADPH(4-)  (mitochondrion)
   Genes: HGNC:406

Genes: HGNC:412, HGNC:457, HGNC:18407, HGNC:29957, HGNC:4433, HGNC:8109, HGNC:9721, HGNC:406, HGNC:11296